One subsystem of AGORA2 Bacillus cereus HuB13 1, a genome-scale metabolic model of Bacillus cereus HuB13 1, version 2.01: 16 reactions and 35 genes.

1. L-alanine dehydrogenase, EC 1.4.1.1
   L-alanine + H2O + NAD+ => H+ + NADH + Ammonium + Pyruvate  (cytosol)
   Genes: 1053208.3.669.peg or 1053208.3.5677.peg

2. ala-L[c]:3-oxopropanoate aminotransferase, EC 2.6.1.18
   2-methyl-3-oxopropanoate + L-alanine <=> (S)-3-aminoisobutyric acid + Pyruvate  (cytosol)
   Genes: WP_000312924.1 or WP_000648368.1

3. Alanine Racemase, EC 5.1.1.1
   L-alanine <=> D-alanine  (cytosol)
   Genes: 1053208.3.215.peg or 1053208.3.2460.peg

4. D-alanine--D-alanine ligase (EC 6.3.2.4)
   2 D-alanine + ATP => ADP + D-Alanyl-D-alanine + H+ + phosphate  (cytosol)

5. D-Amino acid dehydrogenase, EC 1.4.99.1
   D-alanine + FAD + H2O => FADH2 + Ammonium + Pyruvate  (cytosol)
   Genes: IGG_RS17635

6. D-Aspartate:2-oxoglutarate aminotransferase
   4-hydroxy-2-oxoglutarate(2-) + D-aspartate <=> erythro-4-hydroxy-L-glutamate(1-) + Oxaloacetate  (cytosol)
   Genes: WP_000648368.1 or WP_000312924.1

7. Aspartate Transaminase, EC 2.6.1.1
   2-Oxoglutarate + L-aspartate <=> L-glutamate + Oxaloacetate  (cytosol)
   Genes: 1053208.3.1880.peg or 1053208.3.2258.peg or 1053208.3.2440.peg or 1053208.3.3089.peg or 1053208.3.3728.peg or 1053208.3.3755.peg or 1053208.3.3892.peg or 1053208.3.4026.peg or 1053208.3.4354.peg or 1053208.3.4804.peg

8. D-Aspartate Oxidase
   D-aspartate + H2O + O2 => Hydrogen peroxide + Ammonium + Oxaloacetate  (cytosol)
   Genes: WP_001215267.1

9. N-Acetyl-L-Aspartate Amidohydrolase, EC 3.5.1.15
   N-acetyl-L-aspartate(2-) + H2O => Acetate + L-aspartate  (cytosol)
   Genes: IGG_RS11470

10. Argininosuccinate Synthase, EC 6.3.4.5
   L-aspartate + ATP + L-citrulline => AMP + N(omega)-(L-Arginino)succinate + H+ + Diphosphate  (cytosol)
   Genes: 1053208.3.5684_23.peg

11. Argininosuccinate Lyase, EC 4.3.2.1
   N(omega)-(L-Arginino)succinate <=> L-arginine + Fumarate  (cytosol)
   Genes: 1053208.3.343_25.peg or 1053208.3.4585_26.peg or 1053208.3.5683_26.peg

12. Asparagine Synthase (Glutamine-Hydrolysing), EC 6.3.5.4
   L-aspartate + ATP + L-glutamine + H2O => AMP + L-asparagine + L-glutamate + H+ + Diphosphate  (cytosol)
   Genes: 1053208.3.1290_14.peg or 1053208.3.2039_11.peg or 1053208.3.2638_12.peg or 1053208.3.3132_13.peg or 1053208.3.3639_13.peg

13. L-Asparagine Amidohydrolase / Cyanoamino Acid Metabolism / Nitrogen Metabolism Ec:3.5.1.1 Ec:3.5.1.38
   L-asparagine + H2O => L-aspartate + Ammonium  (cytosol)
   Genes: 1053208.3.1827_15.peg

14. asparagine synthetase, EC 6.3.1.1
   L-aspartate + ATP + Ammonium => AMP + L-asparagine + H+ + Diphosphate  (cytosol)
   Genes: 1053208.3.2092.peg

15. L Aspartate ammonia ligase ADP forming, irreversible
   L-aspartate + ATP + Ammonium => ADP + L-asparagine + H+ + phosphate  (cytosol)
   Genes: WP_000287883.1

16. L-aspartase, EC 4.3.1.1
   L-aspartate => Fumarate + Ammonium  (cytosol)
   Genes: IGG_RS08415 or IGG_RS01365 or WP_000562127.1 or WP_000224178.1

Genes: 1053208.3.669.peg, 1053208.3.5677.peg, 1053208.3.215.peg, 1053208.3.2460.peg, 1053208.3.343_25.peg, 1053208.3.4585_26.peg, 1053208.3.5683_26.peg, 1053208.3.5684_23.peg, 1053208.3.1290_14.peg, 1053208.3.2039_11.peg, 1053208.3.2638_12.peg, 1053208.3.3132_13.peg, 1053208.3.3639_13.peg, 1053208.3.2092.peg, WP_000287883.1, IGG_RS08415, IGG_RS01365, WP_000562127.1, WP_000224178.1, 1053208.3.1880.peg, 1053208.3.2258.peg, 1053208.3.2440.peg, 1053208.3.3089.peg, 1053208.3.3728.peg, 1053208.3.3755.peg, 1053208.3.3892.peg, 1053208.3.4026.peg, 1053208.3.4354.peg, 1053208.3.4804.peg, IGG_RS17635, WP_000648368.1, WP_000312924.1, WP_001215267.1, IGG_RS11470, 1053208.3.1827_15.peg

Subsystem: Alanine and aspartate metabolism